modelKMX_SOD (edkerk/pcSecYeastSpecies): Reactions with no subsystem (part 20 of 106)
Organism: an organism or community that the file does not name
17127 reactions and 738 genes.

3982. r_KLMA_20004_subunit_degradation
   1030 ATP + 1030 H2O + KLMA 20004 subunit -> 1030 H+ + 1030 ADP + 1030 phosphate + 47 L-glycine + 59 L-serine + 20 L-glutamate + 23 L-glutamine + 32 L-aspartate + 54 L-alanine + 44 L-asparagine + 21 L-arginine + 40 L-threonine + 11 L-cysteine + 25 L-tryptophan + 19 L-methionine + 66 L-leucine + 66 L-valine + 65 L-isoleucine + 40 L-lysine + 40 L-proline + 16 L-histidine + 61 L-phenylalanine + 45 L-tyrosine  (cytoplasm)

3983. KLMA_20004_cycle_accumulation
   KLMA_20004_misf -> KLMA_20004_misf2  (endoplasmic reticulum)

3984. KLMA_20004 Mature
   KLMA_20004[Golgi] -> KLMA 20004 mature[Golgi]  (Golgi)

3985. KLMA_20005 folding into m
   KLMA 20005 peptide -> KLMA 20005 folding  (mitochondrion)

3986. KLMA_20005 Misfolding
   KLMA 20005 folding -> KLMA 20005 misfolding  (mitochondrion)

3987. KLMA_20005 Misfolding
   KLMA 20005 misfolding -> KLMA 20005 subunit  (mitochondrion)

3988. KLMA 20008 OG M1 M9 ERAD2B
   KLMA_20008_OG_M1_M9_misf -> KLMA_20008_OG_M1_M9_misf_G1  (endoplasmic reticulum)

3989. KLMA 20008 OG M1 M9 GPImisfoldII
   KLMA_20008_OG_M1_M9_misf_G3 -> KLMA_20008_OG_M1_M9_misf_G4  (endoplasmic reticulum)

3990. KLMA_20008_OG_M1_M9_Survaliancecplx formation of misfoled protein_Yos9p_Hrd3p_Hrd1p_Usa1p_Der1p
   KLMA_20008_OG_M1_M9_misf_G4 -> KLMA_20008_OG_M1_M9_misf_G5  (endoplasmic reticulum)

3991. KLMA_20008_degradation_misfolding_c
   KLMA 20008 misfolding -> KLMA 20008 subunit  (cytoplasm)

3992. r_KLMA_20008_subunit_degradation
   934 ATP + 934 H2O + KLMA 20008 subunit -> 934 H+ + 934 ADP + 934 phosphate + 38 L-glycine + 57 L-serine + 28 L-glutamate + 20 L-glutamine + 36 L-aspartate + 38 L-alanine + 36 L-asparagine + 42 L-arginine + 46 L-threonine + 13 L-cysteine + 22 L-tryptophan + 12 L-methionine + 62 L-leucine + 40 L-valine + 57 L-isoleucine + 43 L-lysine + 33 L-proline + 19 L-histidine + 37 L-phenylalanine + 41 L-tyrosine  (cytoplasm)

3993. KLMA 20008 OG M1 M9 cycle accumulation
   KLMA_20008_OG_M1_M9_misf -> KLMA_20008_OG_M1_M9_misf2  (endoplasmic reticulum)

3994. KLMA 20008 OG M1 M8 GLNG Golgi N linked glycosylation I sec Och1p complex
   3 GDP-alpha-D-mannose[Golgi] + KLMA 20008 OG M1 M8[Golgi] -> 3 GDP[Golgi] + KLMA 20008 OG M1 M8 GNG G1[Golgi]  (Golgi)

3995. KLMA 20008 OG M1 M8 GLNG Golgi N linked glycosylation II sec MPOLI complex
   3 GDP-alpha-D-mannose[Golgi] + KLMA 20008 OG M1 M8 GNG G1[Golgi] -> 3 GDP[Golgi] + KLMA 20008 OG M1 M8 GNG G2[Golgi]  (Golgi)

3996. KLMA 20008 OG M1 M8 GLNG Golgi N linked glycosylation III sec MPoLII complex
   23.4 GDP-alpha-D-mannose[Golgi] + KLMA 20008 OG M1 M8 GNG G2[Golgi] -> 23.4 GDP[Golgi] + KLMA 20008 OG M1 M8 GNG G3[Golgi]  (Golgi)

3997. KLMA 20008 OG M1 M8 GLNG Golgi N linked glycosylation II sec Mnn1p Mnn2p Mnn5p complex
   3 GDP-alpha-D-mannose[Golgi] + KLMA 20008 OG M1 M8 GNG G3[Golgi] -> 3 GDP[Golgi] + KLMA 20008 OG M1 M8 GNG G4[Golgi]  (Golgi)

3998. KLMA 20008 OG M1 M8 GNG G4 GLOG Golgi O linked manosylation I sec Kre2p ktr1p ktr3p complex
   6 GDP-alpha-D-mannose[Golgi] + KLMA 20008 OG M1 M8 GNG G4[Golgi] -> 6 GDP[Golgi] + KLMA 20008 OG M1 M8 GNG G4 GOG G1[Golgi]  (Golgi)

3999. KLMA 20008 OG M1 M8 GNG G4 GLOG Golgi O linked manosylation II sec Mnn1p complex
   4 GDP-alpha-D-mannose[Golgi] + KLMA 20008 OG M1 M8 GNG G4 GOG G1[Golgi] -> 4 GDP[Golgi] + KLMA 20008 OG M1 M8 GNG G4 GOG G2[Golgi]  (Golgi)

4000. KLMA_20008_OG_M1_M8_GNG_G4_GOG_G2 Mature
   KLMA 20008 OG M1 M8 GNG G4 GOG G2[Golgi] -> KLMA 20008 OG M1 M8 GNG G4 GOG G2 mature[Golgi]  (Golgi)

4001. KLMA_20009_ERAD2B
   KLMA_20009_misf -> KLMA_20009_misf_G1  (endoplasmic reticulum)

4002. KLMA_20009_ER no real function3
   KLMA_20009_misf_G1 -> KLMA_20009_misf_G2  (endoplasmic reticulum)

4003. KLMA_20009_ER no real function4
   KLMA_20009_misf_G2 -> KLMA_20009_misf_G3  (endoplasmic reticulum)

4004. KLMA 20009 GPImisfoldII
   KLMA_20009_misf_G3 -> KLMA_20009_misf_G4  (endoplasmic reticulum)

4005. KLMA_20009_Survaliancecplx formation of misfoled protein_Yos9p_Hrd3p_Hrd1p_Usa1p_Der1p
   KLMA_20009_misf_G4 -> KLMA_20009_misf_G5  (endoplasmic reticulum)

4006. KLMA 20009 ERAD sec Dsk2p Rad23p Uba1p complex
   KLMA 20009 misf G6 -> KLMA 20009 misfolding  (cytoplasm)

4007. KLMA_20009_degradation_misfolding_c
   KLMA 20009 misfolding -> KLMA 20009 subunit  (cytoplasm)

4008. r_KLMA_20009_subunit_degradation
   358 ATP + 358 H2O + KLMA 20009 subunit -> 358 H+ + 358 ADP + 358 phosphate + 27 L-glycine + 19 L-serine + 13 L-glutamate + 9 L-glutamine + 8 L-aspartate + 25 L-alanine + 9 L-asparagine + 10 L-arginine + 22 L-threonine + L-cysteine + 5 L-tryptophan + 5 L-methionine + 29 L-leucine + 16 L-valine + 16 L-isoleucine + 9 L-lysine + 11 L-proline + 6 L-histidine + 30 L-phenylalanine + 7 L-tyrosine  (cytoplasm)

4009. KLMA_20009_cycle_accumulation
   KLMA_20009_misf -> KLMA_20009_misf2  (endoplasmic reticulum)

4010. KLMA_20009 Mature
   KLMA_20009[Golgi] -> KLMA 20009 mature[Golgi]  (Golgi)

4011. KLMA_20033_ERAD2B
   KLMA_20033_misf -> KLMA_20033_misf_G1  (endoplasmic reticulum)

4012. KLMA_20033_ER no real function3
   KLMA_20033_misf_G1 -> KLMA_20033_misf_G2  (endoplasmic reticulum)

4013. KLMA_20033_ER no real function4
   KLMA_20033_misf_G2 -> KLMA_20033_misf_G3  (endoplasmic reticulum)

4014. KLMA 20033 GPImisfoldII
   KLMA_20033_misf_G3 -> KLMA_20033_misf_G4  (endoplasmic reticulum)

4015. KLMA_20033_Survaliancecplx formation of misfoled protein_Yos9p_Hrd3p_Hrd1p_Usa1p_Der1p
   KLMA_20033_misf_G4 -> KLMA_20033_misf_G5  (endoplasmic reticulum)

4016. KLMA 20033 ERAD sec Dsk2p Rad23p Uba1p complex
   KLMA 20033 misf G6 -> KLMA 20033 misfolding  (cytoplasm)

4017. KLMA_20033_degradation_misfolding_c
   KLMA 20033 misfolding -> KLMA 20033 subunit  (cytoplasm)

4018. r_KLMA_20033_subunit_degradation
   639 ATP + 639 H2O + KLMA 20033 subunit -> 639 H+ + 639 ADP + 639 phosphate + 38 L-glycine + 41 L-serine + 24 L-glutamate + 13 L-glutamine + 9 L-aspartate + 43 L-alanine + 17 L-asparagine + 26 L-arginine + 34 L-threonine + L-cysteine + 11 L-tryptophan + 14 L-methionine + 66 L-leucine + 32 L-valine + 23 L-isoleucine + 36 L-lysine + 21 L-proline + 9 L-histidine + 26 L-phenylalanine + 9 L-tyrosine  (cytoplasm)

4019. KLMA_20033_cycle_accumulation
   KLMA_20033_misf -> KLMA_20033_misf2  (endoplasmic reticulum)

4020. KLMA_20033 Mature
   KLMA_20033[Golgi] -> KLMA 20033 mature[Golgi]  (Golgi)

4021. KLMA_20043 folding into m
   KLMA 20043 peptide -> KLMA 20043 folding  (mitochondrion)

4022. KLMA_20043 Misfolding
   KLMA 20043 folding -> KLMA 20043 misfolding  (mitochondrion)

4023. KLMA_20043 Misfolding
   KLMA 20043 misfolding -> KLMA 20043 subunit  (mitochondrion)

4024. KLMA_20048_ERAD2B
   KLMA_20048_misf -> KLMA_20048_misf_G1  (endoplasmic reticulum)

4025. KLMA_20048_ER no real function3
   KLMA_20048_misf_G1 -> KLMA_20048_misf_G2  (endoplasmic reticulum)

4026. KLMA_20048_ER no real function4
   KLMA_20048_misf_G2 -> KLMA_20048_misf_G3  (endoplasmic reticulum)

4027. KLMA 20048 GPImisfoldII
   KLMA_20048_misf_G3 -> KLMA_20048_misf_G4  (endoplasmic reticulum)

4028. KLMA_20048_Survaliancecplx formation of misfoled protein_Yos9p_Hrd3p_Hrd1p_Usa1p_Der1p
   KLMA_20048_misf_G4 -> KLMA_20048_misf_G5  (endoplasmic reticulum)

4029. KLMA 20048 ERAD sec Dsk2p Rad23p Uba1p complex
   KLMA 20048 misf G6 -> KLMA 20048 misfolding  (cytoplasm)

4030. KLMA_20048_degradation_misfolding_c
   KLMA 20048 misfolding -> KLMA 20048 subunit  (cytoplasm)

4031. r_KLMA_20048_subunit_degradation
   975 ATP + 975 H2O + KLMA 20048 subunit -> 975 H+ + 975 ADP + 975 phosphate + 38 L-glycine + 58 L-serine + 61 L-glutamate + 34 L-glutamine + 54 L-aspartate + 31 L-alanine + 50 L-asparagine + 25 L-arginine + 29 L-threonine + 5 L-cysteine + 15 L-tryptophan + 15 L-methionine + 74 L-leucine + 43 L-valine + 44 L-isoleucine + 52 L-lysine + 31 L-proline + 20 L-histidine + 41 L-phenylalanine + 31 L-tyrosine  (cytoplasm)

4032. KLMA_20048_cycle_accumulation
   KLMA_20048_misf -> KLMA_20048_misf2  (endoplasmic reticulum)

4033. KLMA_20048 Mature
   KLMA_20048[Golgi] -> KLMA 20048 mature[Golgi]  (Golgi)

4034. KLMA_20057 folding into p
   KLMA 20057 peptide -> KLMA 20057 folding  (peroxisome)

4035. KLMA_20057 Misfolding
   KLMA 20057 folding -> KLMA 20057 misfolding  (peroxisome)

4036. KLMA_20057 Misfolding
   KLMA 20057 misfolding -> KLMA 20057 subunit  (peroxisome)

4037. KLMA_20062 folding into m
   KLMA 20062 peptide -> KLMA 20062 folding  (mitochondrion)

4038. KLMA_20062 Misfolding
   KLMA 20062 folding -> KLMA 20062 misfolding  (mitochondrion)

4039. KLMA_20062 Misfolding
   KLMA 20062 misfolding -> KLMA 20062 subunit  (mitochondrion)

4040. KLMA 20085 GPI G6 M9 ERAD2B
   KLMA_20085_GPI_G6_M9_misf -> KLMA_20085_GPI_G6_M9_misf_G1  (endoplasmic reticulum)

4041. KLMA_20085_GPI_G6_M9_Survaliancecplx formation of misfoled protein_Yos9p_Hrd3p_Hrd1p_Usa1p_Der1p
   KLMA_20085_GPI_G6_M9_misf_G4 -> KLMA_20085_GPI_G6_M9_misf_G5  (endoplasmic reticulum)

4042. KLMA_20085_degradation_misfolding_c
   KLMA 20085 misfolding -> KLMA 20085 subunit  (cytoplasm)

4043. r_KLMA_20085_subunit_degradation
   247 ATP + 247 H2O + KLMA 20085 subunit -> 247 H+ + 247 ADP + 247 phosphate + 21 L-glycine + 15 L-serine + 6 L-glutamate + 3 L-aspartate + 18 L-alanine + 6 L-asparagine + 2 L-arginine + 13 L-threonine + 3 L-cysteine + 3 L-tryptophan + 5 L-methionine + 20 L-leucine + 22 L-valine + 24 L-isoleucine + 9 L-lysine + 3 L-proline + L-histidine + 11 L-phenylalanine + 6 L-tyrosine  (cytoplasm)

4044. KLMA 20085 GPI G6 M9 cycle accumulation
   KLMA_20085_GPI_G6_M9_misf -> KLMA_20085_GPI_G6_M9_misf2  (endoplasmic reticulum)

4045. KLMA 20085 GPI G6 M8 GLNG Golgi N linked glycosylation I sec Och1p complex
   GDP-alpha-D-mannose[Golgi] + KLMA 20085 GPI G6 M8[Golgi] -> GDP[Golgi] + KLMA 20085 GPI G6 M8 GNG G1[Golgi]  (Golgi)

4046. KLMA 20085 GPI G6 M8 GLNG Golgi N linked glycosylation II sec MPOLI complex
   GDP-alpha-D-mannose[Golgi] + KLMA 20085 GPI G6 M8 GNG G1[Golgi] -> GDP[Golgi] + KLMA 20085 GPI G6 M8 GNG G2[Golgi]  (Golgi)

4047. KLMA 20085 GPI G6 M8 GLNG Golgi N linked glycosylation III sec MPoLII complex
   7.8 GDP-alpha-D-mannose[Golgi] + KLMA 20085 GPI G6 M8 GNG G2[Golgi] -> 7.8 GDP[Golgi] + KLMA 20085 GPI G6 M8 GNG G3[Golgi]  (Golgi)

4048. KLMA 20085 GPI G6 M8 GLNG Golgi N linked glycosylation II sec Mnn1p Mnn2p Mnn5p complex
   GDP-alpha-D-mannose[Golgi] + KLMA 20085 GPI G6 M8 GNG G3[Golgi] -> GDP[Golgi] + KLMA 20085 GPI G6 M8 GNG G4[Golgi]  (Golgi)

4049. KLMA_20085_GPI_G6_M8_GNG_G4 Mature
   KLMA 20085 GPI G6 M8 GNG G4[Golgi] -> KLMA 20085 GPI G6 M8 GNG G4 mature[Golgi]  (Golgi)

4050. KLMA_20093_ERAD2B
   KLMA_20093_misf -> KLMA_20093_misf_G1  (endoplasmic reticulum)

4051. KLMA_20093_ER no real function3
   KLMA_20093_misf_G1 -> KLMA_20093_misf_G2  (endoplasmic reticulum)

4052. KLMA_20093_ER no real function4
   KLMA_20093_misf_G2 -> KLMA_20093_misf_G3  (endoplasmic reticulum)

4053. KLMA 20093 GPImisfoldII
   KLMA_20093_misf_G3 -> KLMA_20093_misf_G4  (endoplasmic reticulum)

4054. KLMA_20093_Survaliancecplx formation of misfoled protein_Yos9p_Hrd3p_Hrd1p_Usa1p_Der1p
   KLMA_20093_misf_G4 -> KLMA_20093_misf_G5  (endoplasmic reticulum)

4055. KLMA 20093 ERAD sec Dsk2p Rad23p Uba1p complex
   KLMA 20093 misf G6 -> KLMA 20093 misfolding  (cytoplasm)

4056. KLMA_20093_degradation_misfolding_c
   KLMA 20093 misfolding -> KLMA 20093 subunit  (cytoplasm)

4057. r_KLMA_20093_subunit_degradation
   302 ATP + 302 H2O + KLMA 20093 subunit -> 302 H+ + 302 ADP + 302 phosphate + 13 L-glycine + 17 L-serine + 17 L-glutamate + 4 L-glutamine + 21 L-aspartate + 16 L-alanine + 10 L-asparagine + 11 L-arginine + 18 L-threonine + 3 L-cysteine + 2 L-tryptophan + 5 L-methionine + 22 L-leucine + 12 L-valine + 17 L-isoleucine + 18 L-lysine + 10 L-proline + 5 L-histidine + 8 L-phenylalanine + 5 L-tyrosine  (cytoplasm)

4058. KLMA_20093_cycle_accumulation
   KLMA_20093_misf -> KLMA_20093_misf2  (endoplasmic reticulum)

4059. KLMA_20093 Mature
   KLMA_20093[Golgi] -> KLMA 20093 mature[Golgi]  (Golgi)

4060. KLMA_20099_ERAD2B
   KLMA_20099_misf -> KLMA_20099_misf_G1  (endoplasmic reticulum)

4061. KLMA_20099_ER no real function3
   KLMA_20099_misf_G1 -> KLMA_20099_misf_G2  (endoplasmic reticulum)

4062. KLMA_20099_ER no real function4
   KLMA_20099_misf_G2 -> KLMA_20099_misf_G3  (endoplasmic reticulum)

4063. KLMA 20099 GPImisfoldII
   KLMA_20099_misf_G3 -> KLMA_20099_misf_G4  (endoplasmic reticulum)

4064. KLMA_20099_Survaliancecplx formation of misfoled protein_Yos9p_Hrd3p_Hrd1p_Usa1p_Der1p
   KLMA_20099_misf_G4 -> KLMA_20099_misf_G5  (endoplasmic reticulum)

4065. KLMA 20099 ERAD sec Dsk2p Rad23p Uba1p complex
   KLMA 20099 misf G6 -> KLMA 20099 misfolding  (cytoplasm)

4066. KLMA_20099_degradation_misfolding_c
   KLMA 20099 misfolding -> KLMA 20099 subunit  (cytoplasm)

4067. r_KLMA_20099_subunit_degradation
   360 ATP + 360 H2O + KLMA 20099 subunit -> 360 H+ + 360 ADP + 360 phosphate + 29 L-glycine + 14 L-serine + 11 L-glutamate + 12 L-glutamine + 8 L-aspartate + 22 L-alanine + 10 L-asparagine + 4 L-arginine + 25 L-threonine + 2 L-cysteine + 5 L-tryptophan + 7 L-methionine + 30 L-leucine + 18 L-valine + 18 L-isoleucine + 13 L-lysine + 12 L-proline + 4 L-histidine + 23 L-phenylalanine + 11 L-tyrosine  (cytoplasm)

4068. KLMA_20099_cycle_accumulation
   KLMA_20099_misf -> KLMA_20099_misf2  (endoplasmic reticulum)

4069. KLMA_20099 Mature
   KLMA_20099[Golgi] -> KLMA 20099 mature[Golgi]  (Golgi)

4070. KLMA_20105 folding into m
   KLMA 20105 peptide -> KLMA 20105 folding  (mitochondrion)

4071. KLMA_20105 Misfolding
   KLMA 20105 folding -> KLMA 20105 misfolding  (mitochondrion)

4072. KLMA_20105 Misfolding
   KLMA 20105 misfolding -> KLMA 20105 subunit  (mitochondrion)

4073. KLMA 20114 OG M1 M9 ERAD2B
   KLMA_20114_OG_M1_M9_misf -> KLMA_20114_OG_M1_M9_misf_G1  (endoplasmic reticulum)

4074. KLMA 20114 OG M1 M9 GPImisfoldII
   KLMA_20114_OG_M1_M9_misf_G3 -> KLMA_20114_OG_M1_M9_misf_G4  (endoplasmic reticulum)

4075. KLMA 20114 OG M1 M9 sec Cue1p Ubc6p Ubc7p Hrd1p Hrd3p Der1p complex
   KLMA_20114_OG_M1_M9_misf_G4 -> KLMA_20114_OG_M1_M9_misf_G5  (endoplasmic reticulum)

4076. KLMA 20114 OG M1 M9 ERADM2 sec Cue1p Ubc6p Ubc7p Doa10p complex
   KLMA_20114_OG_M1_M9_misf_G4 -> KLMA_20114_OG_M1_M9_misf_G5  (endoplasmic reticulum)

4077. KLMA_20114_degradation_misfolding_c
   KLMA 20114 misfolding -> KLMA 20114 subunit  (cytoplasm)

4078. r_KLMA_20114_subunit_degradation
   569 ATP + 569 H2O + KLMA 20114 subunit -> 569 H+ + 569 ADP + 569 phosphate + 19 L-glycine + 40 L-serine + 28 L-glutamate + 14 L-glutamine + 23 L-aspartate + 28 L-alanine + 21 L-asparagine + 11 L-arginine + 30 L-threonine + L-cysteine + 5 L-tryptophan + 8 L-methionine + 41 L-leucine + 32 L-valine + 30 L-isoleucine + 27 L-lysine + 22 L-proline + 13 L-histidine + 23 L-phenylalanine + 23 L-tyrosine  (cytoplasm)

4079. KLMA 20114 OG M1 M9 cycle accumulation
   KLMA_20114_OG_M1_M9_misf -> KLMA_20114_OG_M1_M9_misf2  (endoplasmic reticulum)

4080. KLMA 20114 OG M1 M8 GLNG Golgi N linked glycosylation I sec Och1p complex
   GDP-alpha-D-mannose[Golgi] + KLMA 20114 OG M1 M8[Golgi] -> GDP[Golgi] + KLMA 20114 OG M1 M8 GNG G1[Golgi]  (Golgi)

4081. KLMA 20114 OG M1 M8 GLNG Golgi N linked glycosylation II sec MPOLI complex
   GDP-alpha-D-mannose[Golgi] + KLMA 20114 OG M1 M8 GNG G1[Golgi] -> GDP[Golgi] + KLMA 20114 OG M1 M8 GNG G2[Golgi]  (Golgi)

4082. KLMA 20114 OG M1 M8 GLNG Golgi N linked glycosylation III sec MPoLII complex
   7.8 GDP-alpha-D-mannose[Golgi] + KLMA 20114 OG M1 M8 GNG G2[Golgi] -> 7.8 GDP[Golgi] + KLMA 20114 OG M1 M8 GNG G3[Golgi]  (Golgi)

4083. KLMA 20114 OG M1 M8 GLNG Golgi N linked glycosylation II sec Mnn1p Mnn2p Mnn5p complex
   GDP-alpha-D-mannose[Golgi] + KLMA 20114 OG M1 M8 GNG G3[Golgi] -> GDP[Golgi] + KLMA 20114 OG M1 M8 GNG G4[Golgi]  (Golgi)

4084. KLMA 20114 OG M1 M8 GNG G4 GLOG Golgi O linked manosylation I sec Kre2p ktr1p ktr3p complex
   6 GDP-alpha-D-mannose[Golgi] + KLMA 20114 OG M1 M8 GNG G4[Golgi] -> 6 GDP[Golgi] + KLMA 20114 OG M1 M8 GNG G4 GOG G1[Golgi]  (Golgi)

4085. KLMA 20114 OG M1 M8 GNG G4 GLOG Golgi O linked manosylation II sec Mnn1p complex
   4 GDP-alpha-D-mannose[Golgi] + KLMA 20114 OG M1 M8 GNG G4 GOG G1[Golgi] -> 4 GDP[Golgi] + KLMA 20114 OG M1 M8 GNG G4 GOG G2[Golgi]  (Golgi)

4086. KLMA_20114_OG_M1_M8_GNG_G4_GOG_G2 Mature
   KLMA 20114 OG M1 M8 GNG G4 GOG G2[Golgi] -> KLMA 20114 OG M1 M8 GNG G4 GOG G2 mature[Golgi]  (Golgi)

4087. KLMA_20129_ERAD2B
   KLMA_20129_misf -> KLMA_20129_misf_G1  (endoplasmic reticulum)

4088. KLMA_20129_ER no real function3
   KLMA_20129_misf_G1 -> KLMA_20129_misf_G2  (endoplasmic reticulum)

4089. KLMA_20129_ER no real function4
   KLMA_20129_misf_G2 -> KLMA_20129_misf_G3  (endoplasmic reticulum)

4090. KLMA 20129 GPImisfoldII
   KLMA_20129_misf_G3 -> KLMA_20129_misf_G4  (endoplasmic reticulum)

4091. KLMA_20129_Survaliancecplx formation of misfoled protein_Yos9p_Hrd3p_Hrd1p_Usa1p_Der1p
   KLMA_20129_misf_G4 -> KLMA_20129_misf_G5  (endoplasmic reticulum)

4092. KLMA 20129 ERAD sec Dsk2p Rad23p Uba1p complex
   KLMA 20129 misf G6 -> KLMA 20129 misfolding  (cytoplasm)

4093. KLMA_20129_degradation_misfolding_c
   KLMA 20129 misfolding -> KLMA 20129 subunit  (cytoplasm)

4094. r_KLMA_20129_subunit_degradation
   377 ATP + 377 H2O + KLMA 20129 subunit -> 377 H+ + 377 ADP + 377 phosphate + 30 L-glycine + 27 L-serine + 14 L-glutamate + 8 L-glutamine + 19 L-aspartate + 17 L-alanine + 15 L-asparagine + 5 L-arginine + 12 L-threonine + 3 L-tryptophan + 10 L-methionine + 29 L-leucine + 25 L-valine + 19 L-isoleucine + 17 L-lysine + 10 L-proline + 4 L-histidine + 17 L-phenylalanine + 10 L-tyrosine  (cytoplasm)

4095. KLMA_20129_cycle_accumulation
   KLMA_20129_misf -> KLMA_20129_misf2  (endoplasmic reticulum)

4096. KLMA_20129 Mature
   KLMA_20129[Golgi] -> KLMA 20129 mature[Golgi]  (Golgi)

4097. KLMA 20151 M9 ERAD2B
   KLMA_20151_M9_misf -> KLMA_20151_M9_misf_G1  (endoplasmic reticulum)

4098. KLMA 20151 M9 GPImisfoldII
   KLMA_20151_M9_misf_G3 -> KLMA_20151_M9_misf_G4  (endoplasmic reticulum)

4099. KLMA_20151_M9_Survaliancecplx formation of misfoled protein_Yos9p_Hrd3p_Hrd1p_Usa1p_Der1p
   KLMA_20151_M9_misf_G4 -> KLMA_20151_M9_misf_G5  (endoplasmic reticulum)

4100. KLMA_20151_degradation_misfolding_c
   KLMA 20151 misfolding -> KLMA 20151 subunit  (cytoplasm)

4101. r_KLMA_20151_subunit_degradation
   707 ATP + 707 H2O + KLMA 20151 subunit -> 707 H+ + 707 ADP + 707 phosphate + 44 L-glycine + 54 L-serine + 16 L-glutamate + 18 L-glutamine + 16 L-aspartate + 32 L-alanine + 18 L-asparagine + 17 L-arginine + 44 L-threonine + 9 L-cysteine + 10 L-tryptophan + 14 L-methionine + 71 L-leucine + 32 L-valine + 45 L-isoleucine + 19 L-lysine + 16 L-proline + 14 L-histidine + 35 L-phenylalanine + 21 L-tyrosine  (cytoplasm)

4102. KLMA 20151 M9 cycle accumulation
   KLMA_20151_M9_misf -> KLMA_20151_M9_misf2  (endoplasmic reticulum)

4103. KLMA 20151 M8 GLNG Golgi N linked glycosylation I sec Och1p complex
   3 GDP-alpha-D-mannose[Golgi] + KLMA 20151 M8[Golgi] -> 3 GDP[Golgi] + KLMA 20151 M8 GNG G1[Golgi]  (Golgi)

4104. KLMA 20151 M8 GLNG Golgi N linked glycosylation II sec MPOLI complex
   3 GDP-alpha-D-mannose[Golgi] + KLMA 20151 M8 GNG G1[Golgi] -> 3 GDP[Golgi] + KLMA 20151 M8 GNG G2[Golgi]  (Golgi)

4105. KLMA 20151 M8 GLNG Golgi N linked glycosylation III sec MPoLII complex
   23.4 GDP-alpha-D-mannose[Golgi] + KLMA 20151 M8 GNG G2[Golgi] -> 23.4 GDP[Golgi] + KLMA 20151 M8 GNG G3[Golgi]  (Golgi)

4106. KLMA 20151 M8 GLNG Golgi N linked glycosylation II sec Mnn1p Mnn2p Mnn5p complex
   3 GDP-alpha-D-mannose[Golgi] + KLMA 20151 M8 GNG G3[Golgi] -> 3 GDP[Golgi] + KLMA 20151 M8 GNG G4[Golgi]  (Golgi)

4107. KLMA_20151_M8_GNG_G4 Mature
   KLMA 20151 M8 GNG G4[Golgi] -> KLMA 20151 M8 GNG G4 mature[Golgi]  (Golgi)

4108. KLMA_20158 folding into m
   KLMA 20158 peptide -> KLMA 20158 folding  (mitochondrion)

4109. KLMA_20158 Misfolding
   KLMA 20158 folding -> KLMA 20158 misfolding  (mitochondrion)

4110. KLMA_20158 Misfolding
   KLMA 20158 misfolding -> KLMA 20158 subunit  (mitochondrion)

4111. KLMA_20172 folding into m
   KLMA 20172 peptide -> KLMA 20172 folding  (mitochondrion)

4112. KLMA_20172 Misfolding
   KLMA 20172 folding -> KLMA 20172 misfolding  (mitochondrion)

4113. KLMA_20172 Misfolding
   KLMA 20172 misfolding -> KLMA 20172 subunit  (mitochondrion)

4114. KLMA_20193_ERAD2B
   KLMA_20193_misf -> KLMA_20193_misf_G1  (endoplasmic reticulum)

4115. KLMA_20193_ER no real function3
   KLMA_20193_misf_G1 -> KLMA_20193_misf_G2  (endoplasmic reticulum)

4116. KLMA_20193_ER no real function4
   KLMA_20193_misf_G2 -> KLMA_20193_misf_G3  (endoplasmic reticulum)

4117. KLMA 20193 GPImisfoldII
   KLMA_20193_misf_G3 -> KLMA_20193_misf_G4  (endoplasmic reticulum)

4118. KLMA_20193_Survaliancecplx formation of misfoled protein_Yos9p_Hrd3p_Hrd1p_Usa1p_Der1p
   KLMA_20193_misf_G4 -> KLMA_20193_misf_G5  (endoplasmic reticulum)

4119. KLMA 20193 ERAD sec Dsk2p Rad23p Uba1p complex
   KLMA 20193 misf G6 -> KLMA 20193 misfolding  (cytoplasm)

4120. KLMA_20193_degradation_misfolding_c
   KLMA 20193 misfolding -> KLMA 20193 subunit  (cytoplasm)

4121. r_KLMA_20193_subunit_degradation
   1097 ATP + 1097 H2O + KLMA 20193 subunit -> 1097 H+ + 1097 ADP + 1097 phosphate + 42 L-glycine + 74 L-serine + 37 L-glutamate + 32 L-glutamine + 49 L-aspartate + 40 L-alanine + 49 L-asparagine + 53 L-arginine + 39 L-threonine + 7 L-cysteine + 10 L-tryptophan + 20 L-methionine + 95 L-leucine + 45 L-valine + 72 L-isoleucine + 55 L-lysine + 26 L-proline + 19 L-histidine + 45 L-phenylalanine + 36 L-tyrosine  (cytoplasm)

4122. KLMA_20193_cycle_accumulation
   KLMA_20193_misf -> KLMA_20193_misf2  (endoplasmic reticulum)

4123. KLMA_20193 Mature
   KLMA_20193[Golgi] -> KLMA 20193 mature[Golgi]  (Golgi)

4124. KLMA_20202_ERAD2B
   KLMA_20202_misf -> KLMA_20202_misf_G1  (endoplasmic reticulum)

4125. KLMA_20202_ER no real function3
   KLMA_20202_misf_G1 -> KLMA_20202_misf_G2  (endoplasmic reticulum)

4126. KLMA_20202_ER no real function4
   KLMA_20202_misf_G2 -> KLMA_20202_misf_G3  (endoplasmic reticulum)

4127. KLMA 20202 GPImisfoldII
   KLMA_20202_misf_G3 -> KLMA_20202_misf_G4  (endoplasmic reticulum)

4128. KLMA_20202_Survaliancecplx formation of misfoled protein_Yos9p_Hrd3p_Hrd1p_Usa1p_Der1p
   KLMA_20202_misf_G4 -> KLMA_20202_misf_G5  (endoplasmic reticulum)

4129. KLMA 20202 ERAD sec Dsk2p Rad23p Uba1p complex
   KLMA 20202 misf G6 -> KLMA 20202 misfolding  (cytoplasm)

4130. KLMA_20202_degradation_misfolding_c
   KLMA 20202 misfolding -> KLMA 20202 subunit  (cytoplasm)

4131. r_KLMA_20202_subunit_degradation
   644 ATP + 644 H2O + KLMA 20202 subunit -> 644 H+ + 644 ADP + 644 phosphate + 41 L-glycine + 40 L-serine + 37 L-glutamate + 21 L-glutamine + 20 L-aspartate + 29 L-alanine + 27 L-asparagine + 19 L-arginine + 33 L-threonine + 4 L-cysteine + 9 L-tryptophan + 12 L-methionine + 44 L-leucine + 37 L-valine + 29 L-isoleucine + 34 L-lysine + 13 L-proline + 11 L-histidine + 22 L-phenylalanine + 15 L-tyrosine  (cytoplasm)

4132. KLMA_20202_cycle_accumulation
   KLMA_20202_misf -> KLMA_20202_misf2  (endoplasmic reticulum)

4133. KLMA_20202 Mature
   KLMA_20202[Golgi] -> KLMA 20202 mature[Golgi]  (Golgi)

4134. KLMA_20208_ERAD2B
   KLMA_20208_misf -> KLMA_20208_misf_G1  (endoplasmic reticulum)

4135. KLMA_20208_ER no real function3
   KLMA_20208_misf_G1 -> KLMA_20208_misf_G2  (endoplasmic reticulum)

4136. KLMA_20208_ER no real function4
   KLMA_20208_misf_G2 -> KLMA_20208_misf_G3  (endoplasmic reticulum)

4137. KLMA 20208 GPImisfoldII
   KLMA_20208_misf_G3 -> KLMA_20208_misf_G4  (endoplasmic reticulum)

4138. KLMA 20208 sec Cue1p Ubc6p Ubc7p Hrd1p Hrd3p Der1p complex
   KLMA_20208_misf_G4 -> KLMA_20208_misf_G5  (endoplasmic reticulum)

4139. KLMA_20208_ERADM2_sec_Cue1p_Ubc6p_Ubc7p_Doa10p_complex
   KLMA_20208_misf_G4 -> KLMA_20208_misf_G5  (endoplasmic reticulum)

4140. KLMA 20208 ERAD sec Dsk2p Rad23p Uba1p complex
   KLMA 20208 misf G6 -> KLMA 20208 misfolding  (cytoplasm)

4141. KLMA_20208_degradation_misfolding_c
   KLMA 20208 misfolding -> KLMA 20208 subunit  (cytoplasm)

4142. r_KLMA_20208_subunit_degradation
   546 ATP + 546 H2O + KLMA 20208 subunit -> 546 H+ + 546 ADP + 546 phosphate + 33 L-glycine + 25 L-serine + 21 L-glutamate + 11 L-glutamine + 19 L-aspartate + 25 L-alanine + 18 L-asparagine + 20 L-arginine + 25 L-threonine + 7 L-cysteine + 10 L-tryptophan + 8 L-methionine + 30 L-leucine + 30 L-valine + 31 L-isoleucine + 29 L-lysine + 23 L-proline + 7 L-histidine + 25 L-phenylalanine + 24 L-tyrosine  (cytoplasm)

4143. KLMA_20208_cycle_accumulation
   KLMA_20208_misf -> KLMA_20208_misf2  (endoplasmic reticulum)

4144. KLMA_20208 Mature
   KLMA_20208[Golgi] -> KLMA 20208 mature[Golgi]  (Golgi)

4145. KLMA 20221 M9 ERAD2B
   KLMA_20221_M9_misf -> KLMA_20221_M9_misf_G1  (endoplasmic reticulum)

4146. KLMA 20221 M9 GPImisfoldII
   KLMA_20221_M9_misf_G3 -> KLMA_20221_M9_misf_G4  (endoplasmic reticulum)

4147. KLMA_20221_M9_Survaliancecplx formation of misfoled protein_Yos9p_Hrd3p_Hrd1p_Usa1p_Der1p
   KLMA_20221_M9_misf_G4 -> KLMA_20221_M9_misf_G5  (endoplasmic reticulum)

4148. KLMA_20221_degradation_misfolding_c
   KLMA 20221 misfolding -> KLMA 20221 subunit  (cytoplasm)

4149. r_KLMA_20221_subunit_degradation
   692 ATP + 692 H2O + KLMA 20221 subunit -> 692 H+ + 692 ADP + 692 phosphate + 46 L-glycine + 53 L-serine + 17 L-glutamate + 12 L-glutamine + 14 L-aspartate + 29 L-alanine + 27 L-asparagine + 15 L-arginine + 25 L-threonine + 10 L-cysteine + 16 L-tryptophan + 17 L-methionine + 40 L-leucine + 43 L-valine + 57 L-isoleucine + 21 L-lysine + 22 L-proline + 6 L-histidine + 30 L-phenylalanine + 34 L-tyrosine  (cytoplasm)

4150. KLMA 20221 M9 cycle accumulation
   KLMA_20221_M9_misf -> KLMA_20221_M9_misf2  (endoplasmic reticulum)

4151. KLMA 20221 M8 GLNG Golgi N linked glycosylation I sec Och1p complex
   2 GDP-alpha-D-mannose[Golgi] + KLMA 20221 M8[Golgi] -> 2 GDP[Golgi] + KLMA 20221 M8 GNG G1[Golgi]  (Golgi)

4152. KLMA 20221 M8 GLNG Golgi N linked glycosylation II sec MPOLI complex
   2 GDP-alpha-D-mannose[Golgi] + KLMA 20221 M8 GNG G1[Golgi] -> 2 GDP[Golgi] + KLMA 20221 M8 GNG G2[Golgi]  (Golgi)

4153. KLMA 20221 M8 GLNG Golgi N linked glycosylation III sec MPoLII complex
   15.6 GDP-alpha-D-mannose[Golgi] + KLMA 20221 M8 GNG G2[Golgi] -> 15.6 GDP[Golgi] + KLMA 20221 M8 GNG G3[Golgi]  (Golgi)

4154. KLMA 20221 M8 GLNG Golgi N linked glycosylation II sec Mnn1p Mnn2p Mnn5p complex
   2 GDP-alpha-D-mannose[Golgi] + KLMA 20221 M8 GNG G3[Golgi] -> 2 GDP[Golgi] + KLMA 20221 M8 GNG G4[Golgi]  (Golgi)

4155. KLMA_20221_M8_GNG_G4 Mature
   KLMA 20221 M8 GNG G4[Golgi] -> KLMA 20221 M8 GNG G4 mature[Golgi]  (Golgi)

4156. KLMA_20243 folding into m
   KLMA 20243 peptide -> KLMA 20243 folding  (mitochondrion)

4157. KLMA_20243 Misfolding
   KLMA 20243 folding -> KLMA 20243 misfolding  (mitochondrion)

4158. KLMA_20243 Misfolding
   KLMA 20243 misfolding -> KLMA 20243 subunit  (mitochondrion)

4159. KLMA_20244 folding into mm
   KLMA_20244_peptide -> KLMA_20244_folding  (mitochondrial membrane)

4160. KLMA_20244 Misfolding
   KLMA_20244_folding -> KLMA_20244_misfolding  (mitochondrial membrane)

4161. KLMA_20244 Misfolding
   KLMA_20244_misfolding -> KLMA_20244_subunit  (mitochondrial membrane)

4162. KLMA_20258_ERAD2B
   KLMA_20258_misf -> KLMA_20258_misf_G1  (endoplasmic reticulum)

4163. KLMA_20258_ER no real function3
   KLMA_20258_misf_G1 -> KLMA_20258_misf_G2  (endoplasmic reticulum)

4164. KLMA_20258_ER no real function4
   KLMA_20258_misf_G2 -> KLMA_20258_misf_G3  (endoplasmic reticulum)

4165. KLMA 20258 GPImisfoldII
   KLMA_20258_misf_G3 -> KLMA_20258_misf_G4  (endoplasmic reticulum)

4166. KLMA_20258_Survaliancecplx formation of misfoled protein_Yos9p_Hrd3p_Hrd1p_Usa1p_Der1p
   KLMA_20258_misf_G4 -> KLMA_20258_misf_G5  (endoplasmic reticulum)

4167. KLMA 20258 ERAD sec Dsk2p Rad23p Uba1p complex
   KLMA 20258 misf G6 -> KLMA 20258 misfolding  (cytoplasm)

4168. KLMA_20258_degradation_misfolding_c
   KLMA 20258 misfolding -> KLMA 20258 subunit  (cytoplasm)

4169. r_KLMA_20258_subunit_degradation
   686 ATP + 686 H2O + KLMA 20258 subunit -> 686 H+ + 686 ADP + 686 phosphate + 43 L-glycine + 44 L-serine + 21 L-glutamate + 24 L-glutamine + 16 L-aspartate + 42 L-alanine + 21 L-asparagine + 24 L-arginine + 24 L-threonine + 9 L-cysteine + 10 L-tryptophan + 17 L-methionine + 54 L-leucine + 35 L-valine + 40 L-isoleucine + 20 L-lysine + 22 L-proline + 8 L-histidine + 36 L-phenylalanine + 19 L-tyrosine  (cytoplasm)

4170. KLMA_20258_cycle_accumulation
   KLMA_20258_misf -> KLMA_20258_misf2  (endoplasmic reticulum)

4171. KLMA_20258 Mature
   KLMA_20258[Golgi] -> KLMA 20258 mature[Golgi]  (Golgi)

4172. KLMA_20262_ERAD2B
   KLMA_20262_misf -> KLMA_20262_misf_G1  (endoplasmic reticulum)

4173. KLMA_20262_ER no real function3
   KLMA_20262_misf_G1 -> KLMA_20262_misf_G2  (endoplasmic reticulum)

4174. KLMA_20262_ER no real function4
   KLMA_20262_misf_G2 -> KLMA_20262_misf_G3  (endoplasmic reticulum)

4175. KLMA 20262 GPImisfoldII
   KLMA_20262_misf_G3 -> KLMA_20262_misf_G4  (endoplasmic reticulum)

4176. KLMA_20262_Survaliancecplx formation of misfoled protein_Yos9p_Hrd3p_Hrd1p_Usa1p_Der1p
   KLMA_20262_misf_G4 -> KLMA_20262_misf_G5  (endoplasmic reticulum)

4177. KLMA 20262 ERAD sec Dsk2p Rad23p Uba1p complex
   KLMA 20262 misf G6 -> KLMA 20262 misfolding  (cytoplasm)

4178. KLMA_20262_degradation_misfolding_c
   KLMA 20262 misfolding -> KLMA 20262 subunit  (cytoplasm)

4179. r_KLMA_20262_subunit_degradation
   356 ATP + 356 H2O + KLMA 20262 subunit -> 356 H+ + 356 ADP + 356 phosphate + 21 L-glycine + 31 L-serine + 8 L-glutamate + 6 L-glutamine + 17 L-aspartate + 15 L-alanine + 7 L-asparagine + 14 L-arginine + 12 L-threonine + 3 L-cysteine + L-tryptophan + 6 L-methionine + 32 L-leucine + 17 L-valine + 18 L-isoleucine + 12 L-lysine + 15 L-proline + 7 L-histidine + 29 L-phenylalanine + 4 L-tyrosine  (cytoplasm)

4180. KLMA_20262_cycle_accumulation
   KLMA_20262_misf -> KLMA_20262_misf2  (endoplasmic reticulum)

4181. KLMA_20262 Mature
   KLMA_20262[Golgi] -> KLMA 20262 mature[Golgi]  (Golgi)

4182. KLMA_20263 folding into p
   KLMA 20263 peptide -> KLMA 20263 folding  (peroxisome)

4183. KLMA_20263 Misfolding
   KLMA 20263 folding -> KLMA 20263 misfolding  (peroxisome)

4184. KLMA_20263 Misfolding
   KLMA 20263 misfolding -> KLMA 20263 subunit  (peroxisome)

4185. KLMA 20272 OG M1 M9 ERAD2B
   KLMA_20272_OG_M1_M9_misf -> KLMA_20272_OG_M1_M9_misf_G1  (endoplasmic reticulum)

4186. KLMA 20272 OG M1 M9 GPImisfoldII
   KLMA_20272_OG_M1_M9_misf_G3 -> KLMA_20272_OG_M1_M9_misf_G4  (endoplasmic reticulum)

4187. KLMA_20272_OG_M1_M9_Survaliancecplx formation of misfoled protein_Yos9p_Hrd3p_Hrd1p_Usa1p_Der1p
   KLMA_20272_OG_M1_M9_misf_G4 -> KLMA_20272_OG_M1_M9_misf_G5  (endoplasmic reticulum)

4188. KLMA_20272_degradation_misfolding_c
   KLMA 20272 misfolding -> KLMA 20272 subunit  (cytoplasm)

4189. r_KLMA_20272_subunit_degradation
   1125 ATP + 1125 H2O + KLMA 20272 subunit -> 1125 H+ + 1125 ADP + 1125 phosphate + 41 L-glycine + 57 L-serine + 45 L-glutamate + 29 L-glutamine + 64 L-aspartate + 39 L-alanine + 56 L-asparagine + 42 L-arginine + 50 L-threonine + 4 L-cysteine + 20 L-tryptophan + 19 L-methionine + 70 L-leucine + 48 L-valine + 63 L-isoleucine + 55 L-lysine + 50 L-proline + 24 L-histidine + 48 L-phenylalanine + 43 L-tyrosine  (cytoplasm)

4190. KLMA 20272 OG M1 M9 cycle accumulation
   KLMA_20272_OG_M1_M9_misf -> KLMA_20272_OG_M1_M9_misf2  (endoplasmic reticulum)

4191. KLMA 20272 OG M1 M8 GLNG Golgi N linked glycosylation I sec Och1p complex
   3 GDP-alpha-D-mannose[Golgi] + KLMA 20272 OG M1 M8[Golgi] -> 3 GDP[Golgi] + KLMA 20272 OG M1 M8 GNG G1[Golgi]  (Golgi)

4192. KLMA 20272 OG M1 M8 GLNG Golgi N linked glycosylation II sec MPOLI complex
   3 GDP-alpha-D-mannose[Golgi] + KLMA 20272 OG M1 M8 GNG G1[Golgi] -> 3 GDP[Golgi] + KLMA 20272 OG M1 M8 GNG G2[Golgi]  (Golgi)

4193. KLMA 20272 OG M1 M8 GLNG Golgi N linked glycosylation III sec MPoLII complex
   23.4 GDP-alpha-D-mannose[Golgi] + KLMA 20272 OG M1 M8 GNG G2[Golgi] -> 23.4 GDP[Golgi] + KLMA 20272 OG M1 M8 GNG G3[Golgi]  (Golgi)

4194. KLMA 20272 OG M1 M8 GLNG Golgi N linked glycosylation II sec Mnn1p Mnn2p Mnn5p complex
   3 GDP-alpha-D-mannose[Golgi] + KLMA 20272 OG M1 M8 GNG G3[Golgi] -> 3 GDP[Golgi] + KLMA 20272 OG M1 M8 GNG G4[Golgi]  (Golgi)

4195. KLMA 20272 OG M1 M8 GNG G4 GLOG Golgi O linked manosylation I sec Kre2p ktr1p ktr3p complex
   3 GDP-alpha-D-mannose[Golgi] + KLMA 20272 OG M1 M8 GNG G4[Golgi] -> 3 GDP[Golgi] + KLMA 20272 OG M1 M8 GNG G4 GOG G1[Golgi]  (Golgi)

4196. KLMA 20272 OG M1 M8 GNG G4 GLOG Golgi O linked manosylation II sec Mnn1p complex
   2 GDP-alpha-D-mannose[Golgi] + KLMA 20272 OG M1 M8 GNG G4 GOG G1[Golgi] -> 2 GDP[Golgi] + KLMA 20272 OG M1 M8 GNG G4 GOG G2[Golgi]  (Golgi)

4197. KLMA_20272_OG_M1_M8_GNG_G4_GOG_G2 Mature
   KLMA 20272 OG M1 M8 GNG G4 GOG G2[Golgi] -> KLMA 20272 OG M1 M8 GNG G4 GOG G2 mature[Golgi]  (Golgi)

4198. KLMA_20272_OG_M1_M8_GNG_G4_GOG_G2_mature_GLER3_final demand
   KLMA_20272_mature -> KLMA_20272_folding  (endoplasmic reticulum)

4199. sec_Rot2p_complex_formation
   KLMA_20272_folding -> sec_Rot2p_complex  (endoplasmic reticulum)

4200. KLMA_20278 folding into m
   KLMA 20278 peptide -> KLMA 20278 folding  (mitochondrion)

4201. KLMA_20278 Misfolding
   KLMA 20278 folding -> KLMA 20278 misfolding  (mitochondrion)

4202. KLMA_20278 Misfolding
   KLMA 20278 misfolding -> KLMA 20278 subunit  (mitochondrion)

4203. KLMA 20284 M9 ERAD2B
   KLMA_20284_M9_misf -> KLMA_20284_M9_misf_G1  (endoplasmic reticulum)

4204. KLMA 20284 M9 GPImisfoldII
   KLMA_20284_M9_misf_G3 -> KLMA_20284_M9_misf_G4  (endoplasmic reticulum)

4205. KLMA_20284_M9_Survaliancecplx formation of misfoled protein_Yos9p_Hrd3p_Hrd1p_Usa1p_Der1p
   KLMA_20284_M9_misf_G4 -> KLMA_20284_M9_misf_G5  (endoplasmic reticulum)

4206. KLMA_20284_degradation_misfolding_c
   KLMA 20284 misfolding -> KLMA 20284 subunit  (cytoplasm)

4207. r_KLMA_20284_subunit_degradation
   716 ATP + 716 H2O + KLMA 20284 subunit -> 716 H+ + 716 ADP + 716 phosphate + 34 L-glycine + 39 L-serine + 31 L-glutamate + 14 L-glutamine + 19 L-aspartate + 39 L-alanine + 26 L-asparagine + 28 L-arginine + 34 L-threonine + 8 L-cysteine + 20 L-tryptophan + 16 L-methionine + 63 L-leucine + 36 L-valine + 35 L-isoleucine + 27 L-lysine + 16 L-proline + 10 L-histidine + 30 L-phenylalanine + 27 L-tyrosine  (cytoplasm)

4208. KLMA 20284 M9 cycle accumulation
   KLMA_20284_M9_misf -> KLMA_20284_M9_misf2  (endoplasmic reticulum)

4209. KLMA 20284 M8 GLNG Golgi N linked glycosylation I sec Och1p complex
   GDP-alpha-D-mannose[Golgi] + KLMA 20284 M8[Golgi] -> GDP[Golgi] + KLMA 20284 M8 GNG G1[Golgi]  (Golgi)

4210. KLMA 20284 M8 GLNG Golgi N linked glycosylation II sec MPOLI complex
   GDP-alpha-D-mannose[Golgi] + KLMA 20284 M8 GNG G1[Golgi] -> GDP[Golgi] + KLMA 20284 M8 GNG G2[Golgi]  (Golgi)

4211. KLMA 20284 M8 GLNG Golgi N linked glycosylation III sec MPoLII complex
   7.8 GDP-alpha-D-mannose[Golgi] + KLMA 20284 M8 GNG G2[Golgi] -> 7.8 GDP[Golgi] + KLMA 20284 M8 GNG G3[Golgi]  (Golgi)

4212. KLMA 20284 M8 GLNG Golgi N linked glycosylation II sec Mnn1p Mnn2p Mnn5p complex
   GDP-alpha-D-mannose[Golgi] + KLMA 20284 M8 GNG G3[Golgi] -> GDP[Golgi] + KLMA 20284 M8 GNG G4[Golgi]  (Golgi)

4213. KLMA_20284_M8_GNG_G4 Mature
   KLMA 20284 M8 GNG G4[Golgi] -> KLMA 20284 M8 GNG G4 mature[Golgi]  (Golgi)

4214. KLMA_20308_ERAD2B
   KLMA_20308_misf -> KLMA_20308_misf_G1  (endoplasmic reticulum)

4215. KLMA_20308_ER no real function3
   KLMA_20308_misf_G1 -> KLMA_20308_misf_G2  (endoplasmic reticulum)

4216. KLMA_20308_ER no real function4
   KLMA_20308_misf_G2 -> KLMA_20308_misf_G3  (endoplasmic reticulum)

4217. KLMA 20308 GPImisfoldII
   KLMA_20308_misf_G3 -> KLMA_20308_misf_G4  (endoplasmic reticulum)

4218. KLMA 20308 sec Cue1p Ubc6p Ubc7p Hrd1p Hrd3p Der1p complex
   KLMA_20308_misf_G4 -> KLMA_20308_misf_G5  (endoplasmic reticulum)

4219. KLMA_20308_ERADM2_sec_Cue1p_Ubc6p_Ubc7p_Doa10p_complex
   KLMA_20308_misf_G4 -> KLMA_20308_misf_G5  (endoplasmic reticulum)

4220. KLMA 20308 ERAD sec Dsk2p Rad23p Uba1p complex
   KLMA 20308 misf G6 -> KLMA 20308 misfolding  (cytoplasm)

4221. KLMA_20308_degradation_misfolding_c
   KLMA 20308 misfolding -> KLMA 20308 subunit  (cytoplasm)

4222. r_KLMA_20308_subunit_degradation
   457 ATP + 457 H2O + KLMA 20308 subunit -> 457 H+ + 457 ADP + 457 phosphate + 14 L-glycine + 18 L-serine + 13 L-glutamate + 14 L-glutamine + 19 L-aspartate + 14 L-alanine + 14 L-asparagine + 10 L-arginine + 20 L-threonine + 5 L-cysteine + 9 L-tryptophan + 12 L-methionine + 49 L-leucine + 23 L-valine + 13 L-isoleucine + 18 L-lysine + 20 L-proline + 16 L-histidine + 30 L-phenylalanine + 22 L-tyrosine  (cytoplasm)

4223. KLMA_20308_cycle_accumulation
   KLMA_20308_misf -> KLMA_20308_misf2  (endoplasmic reticulum)

4224. KLMA_20308 Mature
   KLMA_20308[Golgi] -> KLMA 20308 mature[Golgi]  (Golgi)

4225. KLMA_20308_mature_GLER3_final demand
   KLMA_20308_mature -> KLMA_20308_folding  (endoplasmic reticulum)

4226. KLMA 20319 M9 ERAD2B
   KLMA_20319_M9_misf -> KLMA_20319_M9_misf_G1  (endoplasmic reticulum)

4227. KLMA 20319 M9 GPImisfoldII
   KLMA_20319_M9_misf_G3 -> KLMA_20319_M9_misf_G4  (endoplasmic reticulum)

4228. KLMA 20319 M9 sec Cue1p Ubc6p Ubc7p Hrd1p Hrd3p Der1p complex
   KLMA_20319_M9_misf_G4 -> KLMA_20319_M9_misf_G5  (endoplasmic reticulum)

4229. KLMA 20319 M9 ERADM2 sec Cue1p Ubc6p Ubc7p Doa10p complex
   KLMA_20319_M9_misf_G4 -> KLMA_20319_M9_misf_G5  (endoplasmic reticulum)

4230. KLMA_20319_degradation_misfolding_c
   KLMA 20319 misfolding -> KLMA 20319 subunit  (cytoplasm)

4231. r_KLMA_20319_subunit_degradation
   338 ATP + 338 H2O + KLMA 20319 subunit -> 338 H+ + 338 ADP + 338 phosphate + 18 L-glycine + 26 L-serine + 8 L-glutamate + 4 L-glutamine + 11 L-aspartate + 15 L-alanine + 8 L-asparagine + 7 L-arginine + 14 L-threonine + 3 L-cysteine + 6 L-tryptophan + 3 L-methionine + 29 L-leucine + 18 L-valine + 18 L-isoleucine + 19 L-lysine + 8 L-proline + 10 L-histidine + 25 L-phenylalanine + 11 L-tyrosine  (cytoplasm)